A KEGG organism pathway
Organism: Listeria ivanovii WSLC3009 (Prokaryotes > Bacteria > Bacilli > Listeria)
Derived from the reference map by orthology, which does not show that the pathway is active here.
Only part of this genome's gene assignments is listed here.

[Genes]
  AX25_04930: UDP-phosphate N-acetylglucosaminyl 1-phosphate transferase [K02851; EC 2.7.8.33, 2.7.8.35]
  AX25_13005: glycosyl transferase [K02851; EC 2.7.8.33, 2.7.8.35]

Name of this pathway: O-Antigen repeat unit biosynthesis - Listeria ivanovii WSLC3009
KEGG pathway liw00542
Class: Metabolism > Glycan biosynthesis and metabolism
